O-glycan metabolism in Homo sapiens
Subsystem of Generic genome-scale metabolic model of Homo sapiens (jyryu3161/troppo), a genome-scale metabolic model of Homo sapiens. It holds 7 reactions and 27 genes.

- [protein] + serine -> [protein]-L-serine + H2O in the cytosol. HMR 7197, no gene assigned.
- [protein]-L-serine + UDP-N-acetyl-D-galactosamine -> H+ + Tn-antigen + UDP in the Golgi apparatus. HMR_7436 (EC 2.4.1.41), encoded by GALNT16 or GALNTL5 or GALNT7 or GALNT18 or GALNT3 or GALNT12 or GALNT8 or GALNT15 or GALNT5 or GALNT6 or GALNT1 or GALNT2 or GALNT13 or GALNT14 or GALNT10 or GALNTL6 or GALNT11 or GALNT9 or GALNT17 or GALNT4 or POC1B-GALNT4.
- Tn-antigen + UDP-N-acetylglucosamine -> core 3 + H+ + UDP in the Golgi apparatus. HMR_7174 (EC 2.4.1.147), encoded by B3GNT6.
- core 3 + UDP-N-acetylglucosamine -> core 4 + H+ + UDP in the Golgi apparatus. HMR_7175 (EC 2.4.1.148), encoded by GCNT3 or B3GNT6.
- Tn-antigen + UDP-galactose -> H+ + T-antigen + UDP in the Golgi apparatus. HMR_7438 (EC 2.4.1.122), encoded by C1GALT1 or C1GALT1C1.
- T-antigen + UDP-N-acetylglucosamine -> core 2 + H+ + UDP in the Golgi apparatus. HMR_7440 (EC 2.4.1.102), encoded by GCNT3 or GCNT4 or GCNT1.
- UDP-N-acetyl-D-galactosamine + Protein-Linked Serine Or Threonine Residue (O-Glycosylation Site) -> H+ + Tn-antigen + UDP in the Golgi apparatus. Galnac Transferase, Golgi Apparatus (EC 2.4.1.41), encoded by GALNT7 or GALNT3 or GALNT12 or GALNT8 or GALNT15 or GALNT5 or GALNT6 or GALNT1 or GALNT2 or GALNT13 or GALNT14 or GALNT10 or GALNT11 or GALNT9 or GALNT4. PMID 10767557, 12417297, 12507512, 12634319, 15147861, 9765313.

Genes: B3GNT6, GCNT3, GALNT16, GALNTL5, GALNT7, GALNT18, GALNT3, GALNT12, GALNT8, GALNT15, GALNT5, GALNT6, GALNT1, GALNT2, GALNT13, GALNT14, GALNT10, GALNTL6, GALNT11, GALNT9, GALNT17, GALNT4, POC1B-GALNT4, C1GALT1, C1GALT1C1, GCNT4, GCNT1